NT5002 (franciscozorrilla/melanie_screen_GEMs): Anaplerotic Reactions
Organism: an organism or community that the file does not name
4 reactions and 4 genes.
The model file names no subsystems; reactions are grouped by the subsystem or pathway that their identifiers have in BiGG, VMH, KEGG or MetaCyc, so a group may be only a fragment of its pathway.

reaction | equation | compartment | EC | gene rule | PMID
ME2: Malic enzyme (NADP) | L-Malate + Nicotinamide adenine dinucleotide phosphate → CO2 + Nicotinamide adenine dinucleotide phosphate - reduced + Pyruvate | cytosol | 1.1.1.40 | NZ_CP072255_1_2583 | -
PPA: Inorganic diphosphatase | H2O + Diphosphate → H+ + 2 Phosphate | cytosol | 3.6.1.1 | NZ_CP072255_1_2520 or NZ_CP072255_1_98 | -
PPA2: Inorganic triphosphatase | H2O + Inorganic triphosphate → H+ + Phosphate + Diphosphate | cytosol | 3.6.1.25 | NZ_CP072255_1_98 | -
PPCK: Phosphoenolpyruvate carboxykinase | ATP + Oxaloacetate → ADP + CO2 + Phosphoenolpyruvate | cytosol | 4.1.1.49 | NZ_CP072255_1_3317 | -

Genes: NZ_CP072255_1_2583, NZ_CP072255_1_2520, NZ_CP072255_1_98, NZ_CP072255_1_3317